even iso-branched-chain fatty acid biosynthesis in Phenylobacterium zucineum
Subsystem of Phenylobacterium-zucineum (paromita98/RECONSTRUCTION-OF-GENOME-SCALE-METABOLIC-MODEL), a genome-scale metabolic model of Phenylobacterium zucineum. It holds 71 reactions and 27 genes.

1. L-Leucine:2-oxoglutarate aminotransferase (rxn00806_c0), EC 2.6.1.42
   2-Oxoglutarate + L-Leucine <=> L-Glutamate + 4MOP  (cytosol)
   Genes: NC_011144_1_2259604_2258531 or NC_011144_1_2675833_2674814
   KEGG R01090; MetaNetX MNXR96229

2. L-Valine:2-oxoglutarate aminotransferase (rxn00903_c0), EC 2.6.1.42
   2-Oxoglutarate + L-Valine <=> L-Glutamate + 3-Methyl-2-oxobutanoate  (cytosol)
   Genes: NC_011144_1_2259604_2258531 or NC_011144_1_2675833_2674814
   KEGG R01214; MetaNetX MNXR96230

3. L-Isoleucine:2-oxoglutarate aminotransferase (rxn01575_c0), EC 2.6.1.42
   2-Oxoglutarate + L-Isoleucine <=> L-Glutamate + 3MOP  (cytosol)
   Genes: NC_011144_1_2259604_2258531 or NC_011144_1_2675833_2674814
   KEGG R02199; MetaNetX MNXR96228

4. (S)-3-methyl-2-oxopentanoate:NAD+ 2-oxidoreductase (CoA-methylbutanoylating) (rxn02269_c0), EC 1.2.1.25
   NAD + CoA + 3MOP => CO2 + NADH + 2-Methylbutyryl-CoA  (cytosol)
   Genes: NC_011144_1_1953383_1952433 or NC_011144_1_2394185_2395129
   MetaNetX MNXR102174

5. 3-methyl-2-oxobutanoate:NAD+ oxidoreductase (CoA-mehtylpropanoylating) (rxn00899_c0), EC 1.2.1.25
   NAD + CoA + 3-Methyl-2-oxobutanoate => CO2 + NADH + Isobutyryl-CoA  (cytosol)
   Genes: NC_011144_1_1953383_1952433 or NC_011144_1_2394185_2395129
   KEGG R01210; MetaNetX MNXR102173

6. 4-methyl-2-oxopentanoate:NAD+ oxidoreductase (CoA-mehtylpropanoylating) (rxn01207_c0), EC 1.2.1.25
   NAD + CoA + 4MOP => CO2 + NADH + Isovaleryl-CoA  (cytosol)
   Genes: NC_011144_1_1953383_1952433 or NC_011144_1_2394185_2395129
   KEGG R01651; MetaNetX MNXR102172

7. Dodecanoyl-[acyl-carrier protein]:malonyl-CoA C-acyltransferase(decarboxylating, oxoacyl- and enoyl-reducing) (rxn05324_c0), EC 2.3.1.86
   H+ + NADH + (2E)-Dodecenoyl-[acp] => NAD + Dodecanoyl-ACP  (cytosol)
   Genes: NC_011144_1_1326487_1327887 or NC_011144_1_1526138_1527742 or NC_011144_1_2136896_2138434 or NC_011144_1_2306868_2308439 or NC_011144_1_23624_22857 or NC_011144_1_2389174_2390700 or NC_011144_1_2878991_2877495 or NC_011144_1_2881995_2880433 or NC_011144_1_3138353_3136779 or NC_011144_1_3489479_3490900 or NC_011144_1_3738703_3737072 or NC_011144_1_726438_727973
   KEGG R04724; MetaNetX MNXR109080

8. dodecanoyl-[acyl-carrier-protein]:malonyl-[acyl-carrier-protein] C-acyltransferase (decarboxylating) (rxn05345_c0), EC 2.3.1.179, 2.3.1.41
   H+ + Dodecanoyl-ACP + Malonyl-acyl-carrierprotein- => CO2 + 3-oxotetradecanoyl-acp + ACP  (cytosol)
   Genes: NC_011144_1_1326487_1327887 or NC_011144_1_1526138_1527742 or NC_011144_1_1760695_1761966 or NC_011144_1_1866326_1865367 or NC_011144_1_2136896_2138434 or NC_011144_1_2306868_2308439 or NC_011144_1_2389174_2390700 or NC_011144_1_25168_23960 or NC_011144_1_2878991_2877495 or NC_011144_1_2881995_2880433 or NC_011144_1_3138353_3136779 or NC_011144_1_3489479_3490900 or NC_011144_1_3738703_3737072 or NC_011144_1_726438_727973
   KEGG R04726; MetaNetX MNXR109082

9. (3R)-3-Hydroxytetradecanoyl-[acyl-carrier-protein]:NADP+ oxidoreductase (rxn05342_c0), EC 2.3.1.86
   NADP + HMA <=> H+ + NADPH + 3-oxotetradecanoyl-acp  (cytosol)
   Genes: NC_011144_1_1326487_1327887 or NC_011144_1_1526138_1527742 or NC_011144_1_1759508_1760245 or NC_011144_1_2136896_2138434 or NC_011144_1_2306868_2308439 or NC_011144_1_2389174_2390700 or NC_011144_1_2878991_2877495 or NC_011144_1_2881995_2880433 or NC_011144_1_3138353_3136779 or NC_011144_1_3489479_3490900 or NC_011144_1_3738703_3737072 or NC_011144_1_726438_727973
   KEGG R04566; MetaNetX MNXR94944

10. Dodecanoyl-[acyl-carrier-protein] hydrolase (rxn06556_c0), EC 3.1.2.21
   H2O + Dodecanoyl-ACP => H+ + ACP + ddca  (cytosol)
   Genes: NC_011143_1_166712_164898 or NC_011143_1_252048_249799 or NC_011144_1_1187991_1190270 or NC_011144_1_1671733_1669280 or NC_011144_1_1673656_1675590 or NC_011144_1_3221636_3219561
   KEGG R04014; MetaNetX MNXR108591

11. (3R)-3-Hydroxybutanoyl-[acyl-carrier-protein] hydro-lyase (rxn05329_c0), EC 4.2.1.59, 4.2.1.58, 4.2.1.60, 4.2.1.61
   (R)-3-Hydroxybutanoyl-[acyl-carrier protein] => H2O + But-2-enoyl-[acyl-carrier protein]  (cytosol)
   Genes: NC_011144_1_25713_25213
   KEGG R04428; MetaNetX MNXR94886

12. Butyryl-[acyl-carrier protein]:malonyl-CoA C-acyltransferase(decarboxylating, oxoacyl- and enoyl-reducing) (rxn05322_c0), EC 2.3.1.86
   H+ + NADH + But-2-enoyl-[acyl-carrier protein] => NAD + Butyryl-ACP  (cytosol)
   Genes: NC_011144_1_1326487_1327887 or NC_011144_1_1526138_1527742 or NC_011144_1_2136896_2138434 or NC_011144_1_2306868_2308439 or NC_011144_1_23624_22857 or NC_011144_1_2389174_2390700 or NC_011144_1_2878991_2877495 or NC_011144_1_2881995_2880433 or NC_011144_1_3138353_3136779 or NC_011144_1_3489479_3490900 or NC_011144_1_3738703_3737072 or NC_011144_1_726438_727973
   KEGG R04429; MetaNetX MNXR108883

13. butyryl-[acyl-carrier protein]:malonyl-[acyl-carrier-protein] C-acyltransferase (decarboxylating) (rxn05346_c0), EC 2.3.1.179, 2.3.1.41
   H+ + Butyryl-ACP + Malonyl-acyl-carrierprotein- => CO2 + 3-Oxohexanoyl-[acp] + ACP  (cytosol)
   Genes: NC_011144_1_1326487_1327887 or NC_011144_1_1526138_1527742 or NC_011144_1_1760695_1761966 or NC_011144_1_1866326_1865367 or NC_011144_1_2136896_2138434 or NC_011144_1_2306868_2308439 or NC_011144_1_2389174_2390700 or NC_011144_1_25168_23960 or NC_011144_1_2878991_2877495 or NC_011144_1_2881995_2880433 or NC_011144_1_3138353_3136779 or NC_011144_1_3489479_3490900 or NC_011144_1_3738703_3737072 or NC_011144_1_726438_727973
   KEGG R04952; MetaNetX MNXR109245

14. (3R)-3-Hydroxyhexanoyl-[acyl-carrier-protein]:NADP+ oxidoreductase (rxn05337_c0), EC 2.3.1.86
   NADP + D-3-Hydroxyhexanoyl-[acp] <=> H+ + NADPH + 3-Oxohexanoyl-[acp]  (cytosol)
   Genes: NC_011144_1_1326487_1327887 or NC_011144_1_1526138_1527742 or NC_011144_1_1759508_1760245 or NC_011144_1_2136896_2138434 or NC_011144_1_2306868_2308439 or NC_011144_1_2389174_2390700 or NC_011144_1_2878991_2877495 or NC_011144_1_2881995_2880433 or NC_011144_1_3138353_3136779 or NC_011144_1_3489479_3490900 or NC_011144_1_3738703_3737072 or NC_011144_1_726438_727973
   KEGG R04953; MetaNetX MNXR94952

15. Butyryl-[acyl-carrier protein]:malonyl-CoA C-acyltransferase(decarboxylating, oxoacyl- and enoyl-reducing and thioester-hydrolysing) (rxn05353_c0), EC 1.3.1.39, 1.3.1.10
   H+ + NADPH + But-2-enoyl-[acyl-carrier protein] => NADP + Butyryl-ACP  (cytosol)
   KEGG R04430; MetaNetX MNXR108884

16. 3-hydroxyacyl-[acyl-carrier-protein] dehydratase (n-C4:0) (rxn07981_c0), EC 4.2.1.59, 4.2.1.58, 4.2.1.60, 4.2.1.61
   (R)-3-Hydroxyacyl-[acyl-carrier protein] <=> H2O + But-2-enoyl-[acyl-carrier protein]  (cytosol)
   Genes: NC_011144_1_25713_25213

17. (3R)-3-Hydroxybutanoyl-[acyl-carrier-protein] hydro-lyase (rxn05330_c0), EC 2.3.1.86
   D-3-Hydroxyhexanoyl-[acp] <=> H2O + (2E)-Hexenoyl-[acp]  (cytosol)
   Genes: NC_011144_1_1326487_1327887 or NC_011144_1_1526138_1527742 or NC_011144_1_2136896_2138434 or NC_011144_1_2306868_2308439 or NC_011144_1_2389174_2390700 or NC_011144_1_25713_25213 or NC_011144_1_2878991_2877495 or NC_011144_1_2881995_2880433 or NC_011144_1_3138353_3136779 or NC_011144_1_3489479_3490900 or NC_011144_1_3738703_3737072 or NC_011144_1_726438_727973
   KEGG R04954; MetaNetX MNXR94887

18. Hexanoyl-[acyl-carrier protein]:malonyl-CoA C-acyltransferase(decarboxylating, oxoacyl- and enoyl-reducing) (rxn05326_c0), EC 2.3.1.86
   H+ + NADH + (2E)-Hexenoyl-[acp] => NAD + Hexanoyl-ACP  (cytosol)
   Genes: NC_011144_1_1326487_1327887 or NC_011144_1_1526138_1527742 or NC_011144_1_2136896_2138434 or NC_011144_1_2306868_2308439 or NC_011144_1_23624_22857 or NC_011144_1_2389174_2390700 or NC_011144_1_2878991_2877495 or NC_011144_1_2881995_2880433 or NC_011144_1_3138353_3136779 or NC_011144_1_3489479_3490900 or NC_011144_1_3738703_3737072 or NC_011144_1_726438_727973
   KEGG R04955; MetaNetX MNXR109246

19. hexanoyl-[acyl-carrier protein]:malonyl-[acyl-carrier-protein] C-acyltransferase (decarboxylating) (rxn05350_c0), EC 2.3.1.179, 2.3.1.41
   H+ + Hexanoyl-ACP + Malonyl-acyl-carrierprotein- => CO2 + 3-oxooctanoyl-acp + ACP  (cytosol)
   Genes: NC_011144_1_1326487_1327887 or NC_011144_1_1526138_1527742 or NC_011144_1_1760695_1761966 or NC_011144_1_1866326_1865367 or NC_011144_1_2136896_2138434 or NC_011144_1_2306868_2308439 or NC_011144_1_2389174_2390700 or NC_011144_1_25168_23960 or NC_011144_1_2878991_2877495 or NC_011144_1_2881995_2880433 or NC_011144_1_3138353_3136779 or NC_011144_1_3489479_3490900 or NC_011144_1_3738703_3737072 or NC_011144_1_726438_727973
   KEGG R04957; MetaNetX MNXR109248

20. (3R)-3-Hydroxyoctanoyl-[acyl-carrier-protein]:NADP+ oxidoreductase (rxn05341_c0), EC 2.3.1.86
   NADP + (R)-3-Hydroxyoctanoyl-[acyl-carrier protein] <=> H+ + NADPH + 3-oxooctanoyl-acp  (cytosol)
   Genes: NC_011144_1_1326487_1327887 or NC_011144_1_1526138_1527742 or NC_011144_1_1759508_1760245 or NC_011144_1_2136896_2138434 or NC_011144_1_2306868_2308439 or NC_011144_1_2389174_2390700 or NC_011144_1_2878991_2877495 or NC_011144_1_2881995_2880433 or NC_011144_1_3138353_3136779 or NC_011144_1_3489479_3490900 or NC_011144_1_3738703_3737072 or NC_011144_1_726438_727973
   KEGG R04536; MetaNetX MNXR94953

21. Hexanoyl-[acyl-carrier protein]:oxoacyl- and enoyl-reducing and thioester-hydrolysing) (rxn05357_c0), EC 2.3.1.86, 2.3.1.85
   H+ + NADPH + (2E)-Hexenoyl-[acp] => NADP + Hexanoyl-ACP  (cytosol)
   Genes: NC_011144_1_1326487_1327887 or NC_011144_1_1526138_1527742 or NC_011144_1_2136896_2138434 or NC_011144_1_2306868_2308439 or NC_011144_1_2389174_2390700 or NC_011144_1_2878991_2877495 or NC_011144_1_2881995_2880433 or NC_011144_1_3138353_3136779 or NC_011144_1_3489479_3490900 or NC_011144_1_3738703_3737072 or NC_011144_1_726438_727973
   KEGG R04956; MetaNetX MNXR109247

22. (3R)-3-Hydroxypalmitoyl-[acyl-carrier-protein] hydro-lyase (rxn05332_c0), EC 2.3.1.86
   R-3-hydroxypalmitoyl-acyl-carrierprotein- <=> H2O + (2E)-Hexadecenoyl-[acp]  (cytosol)
   Genes: NC_011144_1_1326487_1327887 or NC_011144_1_1526138_1527742 or NC_011144_1_2136896_2138434 or NC_011144_1_2306868_2308439 or NC_011144_1_2389174_2390700 or NC_011144_1_25713_25213 or NC_011144_1_2878991_2877495 or NC_011144_1_2881995_2880433 or NC_011144_1_3138353_3136779 or NC_011144_1_3489479_3490900 or NC_011144_1_3738703_3737072 or NC_011144_1_726438_727973
   KEGG R04544; MetaNetX MNXR94881

23. Hexadecanoyl-[acyl-carrier protein]:malonyl-CoA C-acyltransferase(decarboxylating, oxoacyl- and enoyl-reducing) (rxn05328_c0), EC 2.3.1.86
   H+ + NADH + (2E)-Hexadecenoyl-[acp] => NAD + hexadecanoyl-acp  (cytosol)
   Genes: NC_011144_1_1326487_1327887 or NC_011144_1_1526138_1527742 or NC_011144_1_2136896_2138434 or NC_011144_1_2306868_2308439 or NC_011144_1_23624_22857 or NC_011144_1_2389174_2390700 or NC_011144_1_2878991_2877495 or NC_011144_1_2881995_2880433 or NC_011144_1_3138353_3136779 or NC_011144_1_3489479_3490900 or NC_011144_1_3738703_3737072 or NC_011144_1_726438_727973
   KEGG R04969; MetaNetX MNXR109258

24. Hexadecanoyl-[acyl-carrier protein:malonyl-CoA C-acyltransferase(decarboxylating, oxoacyl- and enoyl-reducing and thioester-hydrolysing) (rxn05354_c0), EC 2.3.1.86, 2.3.1.85
   H+ + NADPH + (2E)-Hexadecenoyl-[acp] => NADP + hexadecanoyl-acp  (cytosol)
   Genes: NC_011144_1_1326487_1327887 or NC_011144_1_1526138_1527742 or NC_011144_1_2136896_2138434 or NC_011144_1_2306868_2308439 or NC_011144_1_2389174_2390700 or NC_011144_1_2878991_2877495 or NC_011144_1_2881995_2880433 or NC_011144_1_3138353_3136779 or NC_011144_1_3489479_3490900 or NC_011144_1_3738703_3737072 or NC_011144_1_726438_727973
   KEGG R04970; MetaNetX MNXR109259

25. trans hexadecenoyl-[acp] reductase (rxn08392_c0), EC 1.3.1.9
   H+ + NADH + (2E)-Hexadecenoyl-[acp] => NAD + Palmitoyl-ACP  (cytosol)
   Genes: NC_011144_1_23624_22857

26. trans hexadecenoyl-[acp] reductase (NADPH, B-specific) (rxn08393_c0), EC 1.3.1.39, 1.3.1.10
   H+ + NADPH + (2E)-Hexadecenoyl-[acp] <=> NADP + Palmitoyl-ACP  (cytosol)

27. (3R)-3-Hydroxybutanoyl-[acyl-carrier-protein] hydro-lyase (rxn05334_c0), EC 2.3.1.86
   (R)-3-Hydroxyoctanoyl-[acyl-carrier protein] => H2O + (2E)-Octenoyl-[acp]  (cytosol)
   Genes: NC_011144_1_1326487_1327887 or NC_011144_1_1526138_1527742 or NC_011144_1_2136896_2138434 or NC_011144_1_2306868_2308439 or NC_011144_1_2389174_2390700 or NC_011144_1_25713_25213 or NC_011144_1_2878991_2877495 or NC_011144_1_2881995_2880433 or NC_011144_1_3138353_3136779 or NC_011144_1_3489479_3490900 or NC_011144_1_3738703_3737072 or NC_011144_1_726438_727973
   KEGG R04537; MetaNetX MNXR94888

28. Octanoyl-[acyl-carrier protein]:malonyl-CoA C-acyltransferase(decarboxylating, oxoacyl- and enoyl-reducing) (rxn05325_c0), EC 2.3.1.86
   H+ + NADH + (2E)-Octenoyl-[acp] => NAD + Octanoyl-ACP  (cytosol)
   Genes: NC_011144_1_1326487_1327887 or NC_011144_1_1526138_1527742 or NC_011144_1_2136896_2138434 or NC_011144_1_2306868_2308439 or NC_011144_1_23624_22857 or NC_011144_1_2389174_2390700 or NC_011144_1_2878991_2877495 or NC_011144_1_2881995_2880433 or NC_011144_1_3138353_3136779 or NC_011144_1_3489479_3490900 or NC_011144_1_3738703_3737072 or NC_011144_1_726438_727973
   KEGG R04958; MetaNetX MNXR109249

29. Octanoyl-[acyl-carrier protein]:malonyl-[acyl-carrier-protein] C-acyltransferase (decarboxylating) (rxn05343_c0), EC 2.3.1.179, 2.3.1.41
   H+ + Octanoyl-ACP + Malonyl-acyl-carrierprotein- => CO2 + 3-oxodecanoyl-acp + ACP  (cytosol)
   Genes: NC_011144_1_1326487_1327887 or NC_011144_1_1526138_1527742 or NC_011144_1_1760695_1761966 or NC_011144_1_1866326_1865367 or NC_011144_1_2136896_2138434 or NC_011144_1_2306868_2308439 or NC_011144_1_2389174_2390700 or NC_011144_1_25168_23960 or NC_011144_1_2878991_2877495 or NC_011144_1_2881995_2880433 or NC_011144_1_3138353_3136779 or NC_011144_1_3489479_3490900 or NC_011144_1_3738703_3737072 or NC_011144_1_726438_727973
   KEGG R04960; MetaNetX MNXR109251

30. (3R)-3-Hydroxydecanoyl-[acyl-carrier-protein]:NADP+ oxidoreductase (rxn05338_c0), EC 2.3.1.86
   H+ + NADPH + 3-oxodecanoyl-acp => NADP + (R)-3-Hydroxydecanoyl-[acyl-carrier protein]  (cytosol)
   Genes: NC_011144_1_1326487_1327887 or NC_011144_1_1526138_1527742 or NC_011144_1_1759508_1760245 or NC_011144_1_2136896_2138434 or NC_011144_1_2306868_2308439 or NC_011144_1_2389174_2390700 or NC_011144_1_2878991_2877495 or NC_011144_1_2881995_2880433 or NC_011144_1_3138353_3136779 or NC_011144_1_3489479_3490900 or NC_011144_1_3738703_3737072 or NC_011144_1_726438_727973
   KEGG R04534; MetaNetX MNXR94941

31. (3R)-3-Hydroxybutanoyl-[acyl-carrier-protein] hydro-lyase (rxn05333_c0), EC 2.3.1.86
   (R)-3-Hydroxydecanoyl-[acyl-carrier protein] <=> H2O + (2E)-Decenoyl-[acp]  (cytosol)
   Genes: NC_011144_1_1326487_1327887 or NC_011144_1_1526138_1527742 or NC_011144_1_2136896_2138434 or NC_011144_1_2306868_2308439 or NC_011144_1_2389174_2390700 or NC_011144_1_25713_25213 or NC_011144_1_2878991_2877495 or NC_011144_1_2881995_2880433 or NC_011144_1_3138353_3136779 or NC_011144_1_3489479_3490900 or NC_011144_1_3738703_3737072 or NC_011144_1_726438_727973
   KEGG R04535; MetaNetX MNXR94876

32. Decanoyl-[acyl-carrier protein]:malonyl-CoA C-acyltransferase(decarboxylating, oxoacyl- and enoyl-reducing) (rxn05327_c0), EC 2.3.1.86
   H+ + NADH + (2E)-Decenoyl-[acp] => NAD + Decanoyl-ACP  (cytosol)
   Genes: NC_011144_1_1326487_1327887 or NC_011144_1_1526138_1527742 or NC_011144_1_2136896_2138434 or NC_011144_1_2306868_2308439 or NC_011144_1_23624_22857 or NC_011144_1_2389174_2390700 or NC_011144_1_2878991_2877495 or NC_011144_1_2881995_2880433 or NC_011144_1_3138353_3136779 or NC_011144_1_3489479_3490900 or NC_011144_1_3738703_3737072 or NC_011144_1_726438_727973
   KEGG R04961; MetaNetX MNXR109252

33. Decanoyl-[acyl-carrier protein]:malonyl-[acyl-carrier-protein] C-acyltransferase (decarboxylating) (rxn05348_c0), EC 2.3.1.179, 2.3.1.41
   H+ + Decanoyl-ACP + Malonyl-acyl-carrierprotein- => CO2 + 3-oxododecanoyl-acp + ACP  (cytosol)
   Genes: NC_011144_1_1326487_1327887 or NC_011144_1_1526138_1527742 or NC_011144_1_1760695_1761966 or NC_011144_1_1866326_1865367 or NC_011144_1_2136896_2138434 or NC_011144_1_2306868_2308439 or NC_011144_1_2389174_2390700 or NC_011144_1_25168_23960 or NC_011144_1_2878991_2877495 or NC_011144_1_2881995_2880433 or NC_011144_1_3138353_3136779 or NC_011144_1_3489479_3490900 or NC_011144_1_3738703_3737072 or NC_011144_1_726438_727973
   KEGG R04963; MetaNetX MNXR109254

34. (3R)-3-Hydroxydodecanoyl-[acyl-carrier-protein]:NADP+ oxidoreductase (rxn05340_c0), EC 2.3.1.86
   NADP + D-3-Hydroxydodecanoyl-[acp] <=> H+ + NADPH + 3-oxododecanoyl-acp  (cytosol)
   Genes: NC_011144_1_1326487_1327887 or NC_011144_1_1526138_1527742 or NC_011144_1_1759508_1760245 or NC_011144_1_2136896_2138434 or NC_011144_1_2306868_2308439 or NC_011144_1_2389174_2390700 or NC_011144_1_2878991_2877495 or NC_011144_1_2881995_2880433 or NC_011144_1_3138353_3136779 or NC_011144_1_3489479_3490900 or NC_011144_1_3738703_3737072 or NC_011144_1_726438_727973
   KEGG R04964; MetaNetX MNXR94942

35. fatty-acyl-ACP hydrolase (rxn08433_c0), EC 3.1.2.14
   H2O + Decanoyl-ACP => H+ + ACP + Decanoate  (cytosol)
   KEGG R08158; MetaNetX MNXR111735

36. Decanoyl-[acyl-carrier protein]:malonyl-CoA C-acyltransferase(decarboxylating, oxoacyl- and enoyl-reducing and thioester-hydrolysing) (rxn05356_c0), EC 2.3.1.86, 2.3.1.85
   H+ + NADPH + (2E)-Decenoyl-[acp] => NADP + Decanoyl-ACP  (cytosol)
   Genes: NC_011144_1_1326487_1327887 or NC_011144_1_1526138_1527742 or NC_011144_1_2136896_2138434 or NC_011144_1_2306868_2308439 or NC_011144_1_2389174_2390700 or NC_011144_1_2878991_2877495 or NC_011144_1_2881995_2880433 or NC_011144_1_3138353_3136779 or NC_011144_1_3489479_3490900 or NC_011144_1_3738703_3737072 or NC_011144_1_726438_727973
   KEGG R04962; MetaNetX MNXR109253

37. fatty-acyl-ACP hydrolase (rxn08438_c0), EC 3.1.2.14
   H2O + Octanoyl-ACP => H+ + ACP + octanoate  (cytosol)
   KEGG R08157; MetaNetX MNXR111734

38. Octanoyl-[acyl-carrier protein]:malonyl-CoA C-acyltransferase(decarboxylating, oxoacyl- and enoyl-reducing and thioester-hydrolysing) (rxn05352_c0), EC 2.3.1.86, 2.3.1.85
   H+ + NADPH + (2E)-Octenoyl-[acp] => NADP + Octanoyl-ACP  (cytosol)
   Genes: NC_011144_1_1326487_1327887 or NC_011144_1_1526138_1527742 or NC_011144_1_2136896_2138434 or NC_011144_1_2306868_2308439 or NC_011144_1_2389174_2390700 or NC_011144_1_2878991_2877495 or NC_011144_1_2881995_2880433 or NC_011144_1_3138353_3136779 or NC_011144_1_3489479_3490900 or NC_011144_1_3738703_3737072 or NC_011144_1_726438_727973
   KEGG R04959; MetaNetX MNXR109250

39. (3R)-3-Hydroxypalmitoyl-[acyl-carrier-protein] hydro-lyase (rxn05335_c0), EC 2.3.1.86
   HMA <=> H2O + (2E)-Tetradecenoyl-[acp]  (cytosol)
   Genes: NC_011144_1_1326487_1327887 or NC_011144_1_1526138_1527742 or NC_011144_1_2136896_2138434 or NC_011144_1_2306868_2308439 or NC_011144_1_2389174_2390700 or NC_011144_1_25713_25213 or NC_011144_1_2878991_2877495 or NC_011144_1_2881995_2880433 or NC_011144_1_3138353_3136779 or NC_011144_1_3489479_3490900 or NC_011144_1_3738703_3737072 or NC_011144_1_726438_727973
   KEGG R04568; MetaNetX MNXR94879

40. Tetradecanoyl-[acyl-carrier protein]:malonyl-CoA C-acyltransferase(decarboxylating, oxoacyl- and enoyl-reducing) (rxn05323_c0), EC 2.3.1.86
   H+ + NADH + (2E)-Tetradecenoyl-[acp] => NAD + Myristoyl-ACP  (cytosol)
   Genes: NC_011144_1_1326487_1327887 or NC_011144_1_1526138_1527742 or NC_011144_1_2136896_2138434 or NC_011144_1_2306868_2308439 or NC_011144_1_23624_22857 or NC_011144_1_2389174_2390700 or NC_011144_1_2878991_2877495 or NC_011144_1_2881995_2880433 or NC_011144_1_3138353_3136779 or NC_011144_1_3489479_3490900 or NC_011144_1_3738703_3737072 or NC_011144_1_726438_727973
   KEGG R04966; MetaNetX MNXR109255

41. Tetradecanoyl-[acyl-carrier protein]:malonyl-[acyl-carrier-protein] C-acyltransferase (decarboxylating) (rxn05344_c0), EC 2.3.1.179, 2.3.1.41
   H+ + Myristoyl-ACP + Malonyl-acyl-carrierprotein- => CO2 + 3-oxohexadecanoyl-acp + ACP  (cytosol)
   Genes: NC_011144_1_1326487_1327887 or NC_011144_1_1526138_1527742 or NC_011144_1_1760695_1761966 or NC_011144_1_1866326_1865367 or NC_011144_1_2136896_2138434 or NC_011144_1_2306868_2308439 or NC_011144_1_2389174_2390700 or NC_011144_1_25168_23960 or NC_011144_1_2878991_2877495 or NC_011144_1_2881995_2880433 or NC_011144_1_3138353_3136779 or NC_011144_1_3489479_3490900 or NC_011144_1_3738703_3737072 or NC_011144_1_726438_727973
   KEGG R04968; MetaNetX MNXR109257

42. (3R)-3-Hydroxypalmitoyl-[acyl-carrier-protein]:NADP+ oxidoreductase (rxn05336_c0), EC 2.3.1.86
   NADP + R-3-hydroxypalmitoyl-acyl-carrierprotein- <=> H+ + NADPH + 3-oxohexadecanoyl-acp  (cytosol)
   Genes: NC_011144_1_1326487_1327887 or NC_011144_1_1526138_1527742 or NC_011144_1_1759508_1760245 or NC_011144_1_2136896_2138434 or NC_011144_1_2306868_2308439 or NC_011144_1_2389174_2390700 or NC_011144_1_2878991_2877495 or NC_011144_1_2881995_2880433 or NC_011144_1_3138353_3136779 or NC_011144_1_3489479_3490900 or NC_011144_1_3738703_3737072 or NC_011144_1_726438_727973
   KEGG R04543; MetaNetX MNXR94946

43. fatty-acyl-ACP hydrolase (rxn08434_c0), EC 3.1.2.14
   H2O + Myristoyl-ACP => H+ + ACP + Myristic acid  (cytosol)
   KEGG R08159; MetaNetX MNXR111736

44. Tetradecanoyl-[acyl-carrier protein]:malonyl-CoA C-acyltransferase(decarboxylating, oxoacyl- and enoyl-reducing and thioester-hydrolysing) (rxn05351_c0), EC 2.3.1.86, 2.3.1.85
   H+ + NADPH + (2E)-Tetradecenoyl-[acp] => NADP + Myristoyl-ACP  (cytosol)
   Genes: NC_011144_1_1326487_1327887 or NC_011144_1_1526138_1527742 or NC_011144_1_2136896_2138434 or NC_011144_1_2306868_2308439 or NC_011144_1_2389174_2390700 or NC_011144_1_2878991_2877495 or NC_011144_1_2881995_2880433 or NC_011144_1_3138353_3136779 or NC_011144_1_3489479_3490900 or NC_011144_1_3738703_3737072 or NC_011144_1_726438_727973
   KEGG R04967; MetaNetX MNXR109256

45. (3R)-3-Hydroxybutanoyl-[acyl-carrier protein]:NADP+ oxidoreductase (rxn05339_c0), EC 2.3.1.86
   NADP + (R)-3-Hydroxybutanoyl-[acyl-carrier protein] <=> H+ + NADPH + Acetoacetyl-ACP  (cytosol)
   Genes: NC_011144_1_1326487_1327887 or NC_011144_1_1526138_1527742 or NC_011144_1_1759508_1760245 or NC_011144_1_2136896_2138434 or NC_011144_1_2306868_2308439 or NC_011144_1_2389174_2390700 or NC_011144_1_2878991_2877495 or NC_011144_1_2881995_2880433 or NC_011144_1_3138353_3136779 or NC_011144_1_3489479_3490900 or NC_011144_1_3738703_3737072 or NC_011144_1_726438_727973
   KEGG R04533; MetaNetX MNXR94951

46. Acyl-[acyl-carrier-protein]:malonyl-[acyl-carrier-protein] C-acyltransferase (decarboxylating) (rxn05347_c0), EC 2.3.1.179, 2.3.1.41
   H+ + Malonyl-acyl-carrierprotein- + Acetyl-ACP => CO2 + Acetoacetyl-ACP + ACP  (cytosol)
   Genes: NC_011144_1_1326487_1327887 or NC_011144_1_1526138_1527742 or NC_011144_1_1760695_1761966 or NC_011144_1_1866326_1865367 or NC_011144_1_2136896_2138434 or NC_011144_1_2306868_2308439 or NC_011144_1_2389174_2390700 or NC_011144_1_25168_23960 or NC_011144_1_2878991_2877495 or NC_011144_1_2881995_2880433 or NC_011144_1_3138353_3136779 or NC_011144_1_3489479_3490900 or NC_011144_1_3738703_3737072 or NC_011144_1_726438_727973
   KEGG R04355; MetaNetX MNXR100912

47. Dodecanoyl-[acyl-carrier protein]: malonyl-CoA C-acyltransferase(decarboxylating, oxoacyl- and enoyl-reducing and thioester-hydrolysing) (rxn05355_c0), EC 2.3.1.86, 2.3.1.85
   H+ + NADPH + (2E)-Dodecenoyl-[acp] => NADP + Dodecanoyl-ACP  (cytosol)
   Genes: NC_011144_1_1326487_1327887 or NC_011144_1_1526138_1527742 or NC_011144_1_2136896_2138434 or NC_011144_1_2306868_2308439 or NC_011144_1_2389174_2390700 or NC_011144_1_2878991_2877495 or NC_011144_1_2881995_2880433 or NC_011144_1_3138353_3136779 or NC_011144_1_3489479_3490900 or NC_011144_1_3738703_3737072 or NC_011144_1_726438_727973
   KEGG R04725; MetaNetX MNXR109081

48. acyl-[acyl-carrier-protein]:NAD+ oxidoreductase (rxn05994_c0), EC 1.3.1.9
   H+ + NADH + trans-2,3-Dehydroacyl-[acyl-carrier protein] => NAD + Acyl-[acyl-carrier protein]  (cytosol)
   Genes: NC_011144_1_23624_22857
   KEGG R01403; MetaNetX MNXR106970

49. Acyl-[acyl-carrier protein]:NADP+ oxidoreductase (A-specific) (rxn05995_c0), EC 1.3.1.39, 1.3.1.10
   H+ + NADPH + trans-2,3-Dehydroacyl-[acyl-carrier protein] => NADP + Acyl-[acyl-carrier protein]  (cytosol)
   KEGG R01404; MetaNetX MNXR106971

50. (3R)-3-Hydroxypalmitoyl-[acyl-carrier protein] hydro-lyase (rxn06698_c0), EC 4.2.1.59, 4.2.1.58, 4.2.1.60, 4.2.1.61
   R-3-hydroxypalmitoyl-acyl-carrierprotein- <=> H2O + 2-Hexadecenoyl-[acyl-carrier protein]  (cytosol)
   Genes: NC_011144_1_25713_25213

51. rxn07579 (rxn07579_c0), EC 1.3.1.9
   H+ + NADH + (2E)-Octadecenoyl-[acp] => NAD + Stearoyl-[acyl-carrier protein]  (cytosol)
   Genes: NC_011144_1_23624_22857
   KEGG R07765; MetaNetX MNXR111353

52. RXN-9548 (rxn34724_c0), EC 3.1.2.14
   H2O + Stearoyl-[acyl-carrier protein] => H+ + ACP + ocdca  (cytosol)

53. 3-oxoacyl-[acyl-carrier-protein] reductase (n-C12:1) (rxn07987_c0), EC 1.1.1.100
   H+ + NADPH + 3-oxo-cis-dodec-5-enoyl-[acyl-carrier protein] <=> NADP + (R)-3-hydroxy-cis-dodec-5-enoyl-[acyl-carrier protein]  (cytosol)
   Genes: NC_011144_1_1759508_1760245

54. 3-hydroxyacyl-[acyl-carrier-protein] dehydratase (n-C12:1) (rxn07976_c0), EC 4.2.1.59, 4.2.1.58, 4.2.1.60, 4.2.1.61
   (R)-3-hydroxy-cis-dodec-5-enoyl-[acyl-carrier protein] => H2O + trans-3-cis-5-dodecenoyl-[acyl-carrier protein]  (cytosol)
   Genes: NC_011144_1_25713_25213

55. enoyl-[acyl-carrier-protein] reductase (NADH) (n-C12:1) (rxn08386_c0), EC 1.3.1.9
   H+ + NADH + trans-3-cis-5-dodecenoyl-[acyl-carrier protein] <=> NAD + cis-dodec-5-enoyl-[acyl-carrier protein]  (cytosol)
   Genes: NC_011144_1_23624_22857

56. enoyl-[acyl-carrier-protein] reductase (NADPH) (n-C12:1) (rxn08387_c0), EC 1.3.1.39, 1.3.1.10
   H+ + NADPH + trans-3-cis-5-dodecenoyl-[acyl-carrier protein] <=> NADP + cis-dodec-5-enoyl-[acyl-carrier protein]  (cytosol)

57. 3-oxoacyl-[acyl-carrier-protein] reductase (n-C14:1) (rxn07989_c0), EC 1.1.1.100
   H+ + NADPH + 3-oxo-cis-myristol-7-eoyl-[acyl-carrier protein] <=> NADP + (R)-3-hydroxy-cis-myristol-7-eoyl-[acyl-carrier protein]  (cytosol)
   Genes: NC_011144_1_1759508_1760245

58. 3-hydroxyacyl-[acyl-carrier-protein] dehydratase (n-C14:1) (rxn07977_c0), EC 4.2.1.59, 4.2.1.58, 4.2.1.60, 4.2.1.61
   (R)-3-hydroxy-cis-myristol-7-eoyl-[acyl-carrier protein] => H2O + trans-3-cis-7-myristoleoyl-[acyl-carrier protein]  (cytosol)
   Genes: NC_011144_1_25713_25213

59. enoyl-[acyl-carrier-protein] reductase (NADH) (n-C14:1) (rxn08390_c0), EC 1.3.1.9
   H+ + NADH + trans-3-cis-7-myristoleoyl-[acyl-carrier protein] <=> NAD + Tetradecenoyl-ACP  (cytosol)
   Genes: NC_011144_1_23624_22857

60. enoyl-[acyl-carrier-protein] reductase (NADPH) (n-C14:1) (rxn08391_c0), EC 1.3.1.39, 1.3.1.10
   H+ + NADPH + trans-3-cis-7-myristoleoyl-[acyl-carrier protein] <=> NADP + Tetradecenoyl-ACP  (cytosol)

61. 3-oxoacyl-[acyl-carrier-protein] reductase (n-C16:1) (rxn07991_c0), EC 1.1.1.100
   H+ + NADPH + 3-oxo-cis-palm-9-eoyl-[acyl-carrier protein] <=> NADP + (R)-3-hydroxy-cis-palm-9-eoyl-[acyl-carrier protein]  (cytosol)
   Genes: NC_011144_1_1759508_1760245

62. 3-hydroxyacyl-[acyl-carrier-protein] dehydratase (n-C16:1) (rxn07978_c0), EC 4.2.1.59, 4.2.1.58, 4.2.1.60, 4.2.1.61
   (R)-3-hydroxy-cis-palm-9-eoyl-[acyl-carrier protein] => H2O + trans-3-cis-9-palmitoleoyl-[acyl-carrier protein]  (cytosol)
   Genes: NC_011144_1_25713_25213

63. enoyl-[acyl-carrier-protein] reductase (NADH) (n-C16:1) (rxn08394_c0), EC 1.3.1.9
   H+ + NADH + trans-3-cis-9-palmitoleoyl-[acyl-carrier protein] <=> NAD + Hexadecenoyl-ACP  (cytosol)
   Genes: NC_011144_1_23624_22857

64. enoyl-[acyl-carrier-protein] reductase (NADPH) (n-C16:1) (rxn08395_c0), EC 1.3.1.39, 1.3.1.10
   H+ + NADPH + trans-3-cis-9-palmitoleoyl-[acyl-carrier protein] <=> NADP + Hexadecenoyl-ACP  (cytosol)

65. 3-oxoacyl-[acyl-carrier-protein] reductase (n-C18:0) (rxn07992_c0), EC 1.1.1.100
   H+ + NADPH + 3-Oxooctadecanoyl-[acyl-carrier protein] <=> NADP + R-3-Hydroxyoctadecanoyl-acyl-carrierprotein-  (cytosol)
   Genes: NC_011144_1_1759508_1760245

66. 3-hydroxyacyl-[acyl-carrier-protein] dehydratase (n-C18:0) (rxn07979_c0), EC 4.2.1.59, 4.2.1.58, 4.2.1.60, 4.2.1.61
   R-3-Hydroxyoctadecanoyl-acyl-carrierprotein- => H2O + trans-octadec-2-enoyl-[acyl-carrier protein]  (cytosol)
   Genes: NC_011144_1_25713_25213
   KEGG R07764; MetaNetX MNXR94883

67. 3-oxoacyl-[acyl-carrier-protein] reductase (n-C18:1) (rxn07993_c0), EC 1.1.1.100
   H+ + NADPH + 3-oxo-cis-vacc-11-enoyl-[acyl-carrier protein] <=> NADP + (R)-3-hydroxy-cis-vacc-11-enoyl-[acyl-carrier protein]  (cytosol)
   Genes: NC_011144_1_1759508_1760245

68. 3-hydroxyacyl-[acyl-carrier-protein] dehydratase (n-C18:1) (rxn07980_c0), EC 4.2.1.59, 4.2.1.58, 4.2.1.60, 4.2.1.61
   (R)-3-hydroxy-cis-vacc-11-enoyl-[acyl-carrier protein] => H2O + trans-3-cis-11-vacceoyl-[acyl-carrier protein]  (cytosol)
   Genes: NC_011144_1_25713_25213

69. enoyl-[acyl-carrier-protein] reductase (NADH) (n-C18:1) (rxn08398_c0), EC 1.3.1.9
   H+ + NADH + trans-3-cis-11-vacceoyl-[acyl-carrier protein] <=> NAD + Octadecenoyl-ACP  (cytosol)
   Genes: NC_011144_1_23624_22857

70. enoyl-[acyl-carrier-protein] reductase (NADPH) (n-C18:1) (rxn08399_c0), EC 1.3.1.39, 1.3.1.10
   H+ + NADPH + trans-3-cis-11-vacceoyl-[acyl-carrier protein] <=> NADP + Octadecenoyl-ACP  (cytosol)

71. fatty-acyl-ACP hydrolase (rxn09456_c0), EC 3.1.2.14
   H2O + Octadecanoyl-ACP => H+ + ACP + ocdca  (cytosol)

Genes: NC_011144_1_2259604_2258531, NC_011144_1_2675833_2674814, NC_011144_1_1953383_1952433, NC_011144_1_2394185_2395129, NC_011144_1_1326487_1327887, NC_011144_1_1526138_1527742, NC_011144_1_2136896_2138434, NC_011144_1_2306868_2308439, NC_011144_1_23624_22857, NC_011144_1_2389174_2390700, NC_011144_1_2878991_2877495, NC_011144_1_2881995_2880433, NC_011144_1_3138353_3136779, NC_011144_1_3489479_3490900, NC_011144_1_3738703_3737072, NC_011144_1_726438_727973, NC_011144_1_25713_25213, NC_011144_1_1759508_1760245, NC_011144_1_1760695_1761966, NC_011144_1_1866326_1865367, NC_011144_1_25168_23960, NC_011143_1_166712_164898, NC_011143_1_252048_249799, NC_011144_1_1187991_1190270, NC_011144_1_1671733_1669280, NC_011144_1_1673656_1675590, NC_011144_1_3221636_3219561